One subsystem of iEZ481_Glucose-MOPS (JuBiotech/Supplement_to_Heinzel_et_al._MaxEnt_2024), a genome-scale metabolic model of an organism or community that the file does not name: 1 reaction.

Boundary reactions, extracellular, closed by default: h.

Subsystem: slipe